cerevisiaeMod2 (notblank/Sacaromises-B-and-C): genome-scale metabolic model of Saccharomyces cerevisiae S288C
File cerevisiaeMod2.xml in the GitHub repository notblank/Sacaromises-B-and-C.

The model has 1583 reactions, 1230 metabolites and 909 genes. Metabolites by compartment: cytosol 636, mitochondria 241, extracellular space 164, peroxisome/glyoxysome 80, nucleus 40, endoplasmic reticulum 28, vacuole 24, golgi apparatus 17.
The model file names no subsystems; reactions are grouped by the subsystem or pathway that their identifiers have in BiGG, VMH, KEGG or MetaCyc, so a group may be only a fragment of its pathway.

Subsystems (reactions, genes):
- Exchange and demand reactions: 165, 0
- Transport, extracellular: 129, 94
- Transport, Mitochondrial: 119, 21
- Nucleotide Salvage Pathway: 94, 39
- Sphingolipid metabolism: 63, 21
- Cofactor and Prosthetic Group Biosynthesis: 63, 50
- Transport, Peroxisomal: 43, 4
- Alternate Carbon Metabolism: 39, 58
- Arginine and proline metabolism: 39, 28
- Fatty Acid Degradation: 35, 10
- Phospholipid Biosynthesis: 34, 32
- tRNA charging: 33, 35
- Sterol Metabolism: 33, 22
- Transport: 29, 28
- Purine and Pyrimidine Biosynthesis: 29, 31
- Tyrosine, Tryptophan, and Phenylalanine Metabolism: 29, 27
- Transport, Nuclear: 28, 0
- Fatty Acid Metabolism: 27, 22
- Complex Alcohol Metabolism: 26, 18
- Transport, Vacuolar: 26, 10
- Fatty acid biosynthesis: 24, 12
- Valine, leucine, and isoleucine metabolism: 20, 12
- Folate Metabolism: 20, 17
- Threonine and Lysine Metabolism: 19, 14
- Pyruvate metabolism: 19, 23
- Citric Acid Cycle: 17, 25
- Glycolysis / Gluconeogenesis: 17, 31
- Transport, Endoplasmic Reticular: 16, 0
- Methionine Metabolism: 16, 15
- Oxidative Phosphorylation: 13, 73
- Histidine metabolism: 12, 14
- Glutamate metabolism: 12, 15
- Pentose phosphate pathway: 12, 17
- Glycine and Serine Metabolism: 11, 14
- Tryptophan metabolism: 10, 9
- Pantothenate and CoA biosynthesis: 10, 7
- NAD Biosynthesis: 10, 9
- Quinone Biosynthesis: 9, 9
- Thiamine metabolism: 9, 2
- Cell Envelope Biosynthesis: 9, 9
- Anaplerotic Reactions: 8, 8
- Glycerolipid metabolism: 8, 13
- Galactose metabolism: 8, 4
- Other Amino Acid Metabolism: 7, 9
- Cysteine Metabolism: 7, 9
- Glycine, serine and threonine metabolism: 7, 6
- Glycoprotein Metabolism: 7, 16
- Sterol Biosynthesis: 7, 5
- Inositol phosphate metabolism: 7, 3
- Reactions with no subsystem: 6, 9
- Tyrosine metabolism: 6, 2
- Riboflavin metabolism: 6, 6
- Alanine and Aspartate Metabolism: 6, 7
- Glycerophospholipid metabolism: 6, 6
- Transport, Golgi Apparatus: 6, 2
- Fatty acid elongation: 6, 4
- Fructose and mannose metabolism: 6, 7
- Phospholipid Metabolism: 6, 6
- Ubiquinone Biosynthesis: 5, 0
- Methylglyoxal Metabolism: 5, 4
- Urea cycle/amino group metabolism: 5, 5
- Nucleotides: 5, 6
- Nitrogen metabolism: 5, 6
- Cholesterol metabolism: 5, 5
- Heme Biosynthesis: 4, 2
- Membrane Lipid Metabolism: 4, 4
- Fatty acid activation: 4, 3
- NAD Metabolism: 4, 2
- Starch and sucrose metabolism: 3, 10
- Purine metabolism: 3, 3
- Porphyrin and chlorophyll metabolism: 3, 5
- Aminosugars metabolism: 2, 2
- Arabinose Metabolism: 2, 2
- Pentose and glucuronate interconversions: 2, 2
- Biomass and maintenance functions: 2, 0
- Butanoate metabolism: 2, 1
- Proline Metabolism: 2, 1
- GlycolysisGluconeogenesis: 2, 4
- Glutathione metabolism: 2, 6
- Propanoate metabolism: 1, 0
- Transport of unknown mechanism: 1, 0
- Lysine metabolism: 1, 0
- Fatty acid synthesis: 1, 1
- IMP Biosynthesis: 1, 1
- Asparagine metabolism: 1, 4
- Biotin metabolism: 1, 1
- Steroid biosynthesis: 1, 1
- ROS Detoxification: 1, 1
- Carnitine shuttle: 1, 2
- Nucleotide Metabolism: 1, 2
- Pyrimidine metabolism: 1, 1
- Methane metabolism: 1, 3
- Terpenoid backbone biosynthesis: 1, 0
- --: 1, 0
- C5-Branched dibasic acid metabolism: 1, 2
- Nicotinate and nicotinamide metabolism: 1, 1
- TCA cycle: 1, 2
- Aromatic Compounds Degradation, Phenylacetyl CoA Catabolom: 1, 4
- Vitamin B6 metabolism: 1, 1
- Pyridoxine Metabolism: 1, 1
- D-Alanine metabolism: 1, 0
- Cofactor and Prosthetic Group Metabolism: 1, 3
- Xylose Metabolism: 1, 1

Biomass reaction Biomass SC5 notrace: 1.1348 1 3 beta D Glucan + 0.4588 L-Alanine + 0.046 AMP + 0.1607 L-Arginine + 0.1017 L-Asparagine + 0.2975 L-Aspartate + 59.276 ATP + 0.0447 CMP + 0.0066 L-Cysteine + 0.0036 DAMP + 0.0024 DCMP + 0.0024 DGMP + 0.0036 DTMP + 0.0007 Ergosterol + 0.1054 L-Glutamine + 0.3018 L-Glutamate + 0.2904 Glycine + 0.5185 Glycogen + 0.046 GMP + 59.276 H2O + 0.0663 L-Histidine + 0.1927 L-Isoleucine + 0.2964 L-Leucine + 0.2862 L-Lysine + 0.8079 Mannan + 0.0507 L-Methionine + 6e-06 Phosphatidate yeast specific + 6e-05 Phosphatidylcholine yeast specific + 4.5e-05 Phosphatidylethanolamine yeast specific + 0.1339 L-Phenylalanine + 0.1647 L-Proline + 1.7e-05 Phosphatidylserine yeast specific + 5.3e-05 Phosphatidyl 1D myo inositol yeast specific + 0.00099 Riboflavin + 0.1854 L-Serine + 0.02 Sulfate + 0.1914 L-Threonine + 0.0234 Trehalose + 6.6e-05 Triglyceride yeast specific + 0.0284 L-Tryptophan + 0.102 L-Tyrosine + 0.0599 UMP + 0.2646 L-Valine + 0.0015 Zymosterol => 59.276 ADP + 58.7 H+ + 59.305 Phosphate